One subsystem of Escherichia_coli_K12_SEED_model (Dordt-Statistics-Research/Bacterial-Code), a genome-scale metabolic model of Escherichia coli K-12: 321 reactions and 244 genes (part 1 of 2).
The model file names no subsystems; reactions are grouped by the subsystem or pathway that their identifiers have in BiGG, VMH, KEGG or MetaCyc, so a group may be only a fragment of its pathway.

reaction | equation | compartment | EC | gene rule | PMID
1 2 diacylglycerol transport via flipping periplasm to cytoplasm n C12 0 | 1,2-Diacyl-sn-glycerol didodecanoyl [periplasm] => 1,2-Diacyl-sn-glycerol didodecanoyl [cytosol_0] | several | - | unknown gene | -
1 2 diacylglycerol transport via flipping periplasm to cytoplasm n C14 0 | 1,2-Diacyl-sn-glycerol ditetradecanoyl [periplasm] => 1,2-Diacyl-sn-glycerol ditetradecanoyl [cytosol_0] | several | - | unknown gene | -
1 2 diacylglycerol transport via flipping periplasm to cytoplasm n C14 1 | 1,2-Diacyl-sn-glycerol ditetradec-7-enoyl [periplasm] => 1,2-Diacyl-sn-glycerol ditetradec-7-enoyl [cytosol_0] | several | - | unknown gene | -
1 2 diacylglycerol transport via flipping periplasm to cytoplasm n C16 0 | 1,2-Diacyl-sn-glycerol dihexadecanoyl [periplasm] => 1,2-Diacyl-sn-glycerol dihexadecanoyl [cytosol_0] | several | - | unknown gene | -
1 2 diacylglycerol transport via flipping periplasm to cytoplasm n C16 1 | 1,2-Diacyl-sn-glycerol dihexadec-9-enoyl [periplasm] => 1,2-Diacyl-sn-glycerol dihexadec-9-enoyl [cytosol_0] | several | - | unknown gene | -
1 2 diacylglycerol transport via flipping periplasm to cytoplasm n C18 0 | 1,2-Diacyl-sn-glycerol dioctadecanoyl [periplasm] => 1,2-Diacyl-sn-glycerol dioctadecanoyl [cytosol_0] | several | - | unknown gene | -
1 2 diacylglycerol transport via flipping periplasm to cytoplasm n C18 1 | 1,2-Diacyl-sn-glycerol dioctadec-11-enoyl [periplasm] => 1,2-Diacyl-sn-glycerol dioctadec-11-enoyl [cytosol_0] | several | - | unknown gene | -
Propane 1 2 diol facilitated transport periplasm | (R)-1,2-Propanediol [periplasm] <=> (R)-1,2-Propanediol [cytosol_0] | several | - | unknown gene | -
S Propane 1 2 diol facilitated transport periplasm | 1,2-Propanediol [periplasm] <=> 1,2-Propanediol [cytosol_0] | several | - | unknown gene | -
1 4 alpha D glucan transport via ABC system periplasm | Amylose [periplasm] + H2O [cytosol_0] + ATP [cytosol_0] => Amylose [cytosol_0] + ADP [cytosol_0] + H+ [cytosol_0] + Phosphate [cytosol_0] | several | - | fig|83333.1.peg.3943 and fig|83333.1.peg.3942 and fig|83333.1.peg.3941 and fig|83333.1.peg.3944 | -
2 3 diaminopropionate transport in via proton symport | H+ [periplasm] + 2,3-Diaminopropionate [periplasm] => 2,3-Diaminopropionate [cytosol_0] + H+ [cytosol_0] | several | - | unknown gene | -
2 Acyl sn glycero 3 phosphatidate n C12 0 transporter via facilitated diffusion periplasm | 2-dodecanoyl-sn-glycerol 3-phosphate [periplasm] => 2-dodecanoyl-sn-glycerol 3-phosphate [cytosol_0] | several | - | fig|83333.1.peg.2788 | -
2 Acyl sn glycero 3 phosphatidate n C14 0 transporter via facilitated diffusion periplasm | 2-tetradecanoyl-sn-glycerol 3-phosphate [periplasm] => 2-tetradecanoyl-sn-glycerol 3-phosphate [cytosol_0] | several | - | fig|83333.1.peg.2788 | -
2 Acyl sn glycero 3 phosphatidate n C14 1 transporter via facilitated diffusion periplasm | 2-tetradec-7-enoyl-sn-glycerol 3-phosphate [periplasm] => 2-tetradec-7-enoyl-sn-glycerol 3-phosphate [cytosol_0] | several | - | fig|83333.1.peg.2788 | -
2 Acyl sn glycero 3 phosphatidate n C16 0 transporter via facilitated diffusion periplasm | 2-hexadecanoyl-sn-glycerol 3-phosphate [periplasm] => 2-hexadecanoyl-sn-glycerol 3-phosphate [cytosol_0] | several | - | fig|83333.1.peg.2788 | -
2 Acyl sn glycero 3 phosphatidate n C16 1 transporter via facilitated diffusion periplasm | 2-hexadec-9-enoyl-sn-glycerol 3-phosphate [periplasm] => 2-hexadec-9-enoyl-sn-glycerol 3-phosphate [cytosol_0] | several | - | fig|83333.1.peg.2788 | -
2 Acyl sn glycero 3 phosphatidate n C18 0 transporter via facilitated diffusion periplasm | 2-octadecanoyl-sn-glycerol 3-phosphate [periplasm] => 2-octadecanoyl-sn-glycerol 3-phosphate [cytosol_0] | several | - | fig|83333.1.peg.2788 | -
2 Acyl sn glycero 3 phosphatidate n C18 1 transporter via facilitated diffusion periplasm | 2-octadec-11-enoyl-sn-glycerol 3-phosphate [periplasm] => 2-octadec-11-enoyl-sn-glycerol 3-phosphate [cytosol_0] | several | - | fig|83333.1.peg.2788 | -
2 Acyl sn glycero 3 phosphoethanolamine n C12 0 transporter via facilitated diffusion periplasm | 2-Acyl-sn-glycero-3-phosphoethanolamine dodecanoyl [periplasm] => 2-Acyl-sn-glycero-3-phosphoethanolamine dodecanoyl [cytosol_0] | several | - | fig|83333.1.peg.2788 | -
2 Acyl sn glycero 3 phosphoethanolamine n C14 0 transporter via facilitated diffusion periplasm | 2-Acyl-sn-glycero-3-phosphoethanolamine tetradecanoyl [periplasm] => 2-Acyl-sn-glycero-3-phosphoethanolamine tetradecanoyl [cytosol_0] | several | - | fig|83333.1.peg.2788 | -
2 Acyl sn glycero 3 phosphoethanolamine n C14 1 transporter via facilitated diffusion periplasm | 2-Acyl-sn-glycero-3-phosphoethanolamine tetradec-7-enoyl [periplasm] => 2-Acyl-sn-glycero-3-phosphoethanolamine tetradec-7-enoyl [cytosol_0] | several | - | fig|83333.1.peg.2788 | -
2 Acyl sn glycero 3 phosphoethanolamine n C16 0 transporter via facilitated diffusion periplasm | 2-Acyl-sn-glycero-3-phosphoethanolamine (n-C16:0) [periplasm] => 2-Acyl-sn-glycero-3-phosphoethanolamine (n-C16:0) [cytosol_0] | several | - | fig|83333.1.peg.2788 | -
2 Acyl sn glycero 3 phosphoethanolamine n C16 1 transporter via facilitated diffusion periplasm | 2-Acyl-sn-glycero-3-phosphoethanolamine hexadec-9-enoyl [periplasm] => 2-Acyl-sn-glycero-3-phosphoethanolamine hexadec-9-enoyl [cytosol_0] | several | - | fig|83333.1.peg.2788 | -
2 Acyl sn glycero 3 phosphoethanolamine n C18 0 transporter via facilitated diffusion periplasm | 2-Acyl-sn-glycero-3-phosphoethanolamine (n-C18:0) [periplasm] => 2-Acyl-sn-glycero-3-phosphoethanolamine (n-C18:0) [cytosol_0] | several | - | fig|83333.1.peg.2788 | -
2 Acyl sn glycero 3 phosphoethanolamine n C18 1 transporter via facilitated diffusion periplasm | 2-Acyl-sn-glycero-3-phosphoethanolamine octadec-11-enoyl [periplasm] => 2-Acyl-sn-glycero-3-phosphoethanolamine octadec-11-enoyl [cytosol_0] | several | - | fig|83333.1.peg.2788 | -
2 Acyl sn glycero 3 phosphoglycerol n C12 0 transporter via facilitated diffusion periplasm | 2-Acyl-sn-glycero-3-phosphoglycerol dodecanoyl [periplasm] => 2-Acyl-sn-glycero-3-phosphoglycerol dodecanoyl [cytosol_0] | several | - | fig|83333.1.peg.2788 | -
2 Acyl sn glycero 3 phosphoglycerol n C14 0 transporter via facilitated diffusion periplasm | 2-Acyl-sn-glycero-3-phosphoglycerol tetradecanoyl [periplasm] => 2-Acyl-sn-glycero-3-phosphoglycerol tetradecanoyl [cytosol_0] | several | - | fig|83333.1.peg.2788 | -
2 Acyl sn glycero 3 phosphoglycerol n C14 1 transporter via facilitated diffusion periplasm | 2-Acyl-sn-glycero-3-phosphoglycerol tetradec-7-enoyl [periplasm] => 2-Acyl-sn-glycero-3-phosphoglycerol tetradec-7-enoyl [cytosol_0] | several | - | fig|83333.1.peg.2788 | -
2 Acyl sn glycero 3 phosphoglycerol n C16 0 transporter via facilitated diffusion periplasm | 2-Acyl-sn-glycero-3-phosphoglycerol hexadecanoyl [periplasm] => 2-Acyl-sn-glycero-3-phosphoglycerol hexadecanoyl [cytosol_0] | several | - | fig|83333.1.peg.2788 | -
2 Acyl sn glycero 3 phosphoglycerol n C16 1 transporter via facilitated diffusion periplasm | 2-Acyl-sn-glycero-3-phosphoglycerol hexadec-9-enoyl [periplasm] => 2-Acyl-sn-glycero-3-phosphoglycerol hexadec-9-enoyl [cytosol_0] | several | - | fig|83333.1.peg.2788 | -
2 Acyl sn glycero 3 phosphoglycerol n C18 0 transporter via facilitated diffusion periplasm | 2-Acyl-sn-glycero-3-phosphoglycerol octadecanoyl [periplasm] => 2-Acyl-sn-glycero-3-phosphoglycerol octadecanoyl [cytosol_0] | several | - | fig|83333.1.peg.2788 | -
2 Acyl sn glycero 3 phosphoglycerol n C18 1 transporter via facilitated diffusion periplasm | 2-Acyl-sn-glycero-3-phosphoglycerol octadec-11-enoyl [periplasm] => 2-Acyl-sn-glycero-3-phosphoglycerol octadec-11-enoyl [cytosol_0] | several | - | fig|83333.1.peg.2788 | -
CustomReaction | H+ [cytosol_0] + Hydracrylic acid [cytosol_0] => H+ [periplasm] + Hydracrylic acid [periplasm] | several | - | unknown gene | -
5 Dehydro D gluconate transport via proton symport reversible periplasm | H+ [periplasm] + 5-Dehydrogluconate [periplasm] <=> 5-Dehydrogluconate [cytosol_0] + H+ [cytosol_0] | several | - | fig|83333.1.peg.4175 | -
CustomReaction | 5-Methylthio-D-ribose [cytosol_0] + H+ [cytosol_0] => H+ [periplasm] + 5-Methylthio-D-ribose [periplasm] | several | - | unknown gene | -
acetoacetate transport via proton symport periplasm | Acetoacetate [periplasm] + H+ [periplasm] <=> H+ [cytosol_0] + Acetoacetate [cytosol_0] | several | - | fig|83333.1.peg.2198 | -
acetaldehyde reversible transport periplasm | Acetaldehyde [periplasm] <=> Acetaldehyde [cytosol_0] | several | - | unknown gene | -
N Acetyl D glucosamine transport via PEP Pyr PTS periplasm | Phosphoenolpyruvate [cytosol_0] + N-Acetyl-D-glucosamine [periplasm] => N-Acetyl-D-glucosamine 6-phosphate [cytosol_0] + Pyruvate [cytosol_0] | several | - | (fig|83333.1.peg.2385 and fig|83333.1.peg.1086 and fig|83333.1.peg.2383 and fig|83333.1.peg.2384) or (fig|83333.1.peg.669 and fig|83333.1.peg.2383 and fig|83333.1.peg.2384) | -
pyruvate reversible transport via proton symport periplasm | Pyruvate [periplasm] + H+ [periplasm] <=> Pyruvate [cytosol_0] + H+ [cytosol_0] | several | - | unknown gene | -
N acetyl D mannosamine transport via PTS periplasm | Phosphoenolpyruvate [cytosol_0] + N-Acetyl-D-mannosamine [periplasm] => Pyruvate [cytosol_0] + N-Acetylmannosamine 6-phosphate [cytosol_0] | several | - | fig|83333.1.peg.1800 and fig|83333.1.peg.1801 and fig|83333.1.peg.1802 and fig|83333.1.peg.2383 and fig|83333.1.peg.2384 | -
N acetylmuramate transport via PEP Pyr PTS periplasm | Phosphoenolpyruvate [cytosol_0] + N-Acetylmuramate [periplasm] => Pyruvate [cytosol_0] + MurNAc 6-phosphate [cytosol_0] | several | - | fig|83333.1.peg.2385 and fig|83333.1.peg.2397 and fig|83333.1.peg.2383 and fig|83333.1.peg.2384 | -
N acetylneuraminate proton symport periplasm | Neu5Ac [periplasm] + H+ [periplasm] => Neu5Ac [cytosol_0] + H+ [cytosol_0] | several | - | fig|83333.1.peg.3168 | -
O Acetyl L serine export via facilitated transport | O-Acetyl-L-serine [cytosol_0] => O-Acetyl-L-serine [periplasm] | several | - | fig|83333.1.peg.2549 or fig|83333.1.peg.1520 | -
acetate reversible transport via proton symport periplasm | H+ [periplasm] + Acetate [periplasm] <=> H+ [cytosol_0] + Acetate [cytosol_0] | several | - | unknown gene | -
NaAcetate symport periplasm | Na+ [periplasm] + Acetate [periplasm] => Na+ [cytosol_0] + Acetate [cytosol_0] | several | - | fig|83333.1.peg.3977 | -
adenine transport via proton symport reversible periplasm | H+ [periplasm] + Adenine [periplasm] <=> H+ [cytosol_0] + Adenine [cytosol_0] | several | - | fig|83333.1.peg.3590 or fig|83333.1.peg.3651 | -
adenosine transport in via proton symport periplasm | Adenosine [periplasm] + H+ [periplasm] => H+ [cytosol_0] + Adenosine [cytosol_0] | several | - | fig|83333.1.peg.2915 or fig|83333.1.peg.2366 | -
Adenosylcobalamin transport via ABC system periplasm | H2O [cytosol_0] + ATP [cytosol_0] + Calomide [periplasm] => Calomide [cytosol_0] + ADP [cytosol_0] + H+ [cytosol_0] + Phosphate [cytosol_0] | several | - | fig|83333.1.peg.1695 and fig|83333.1.peg.1693 and fig|83333.1.peg.159 | -
2 oxoglutarate reversible transport via symport periplasm | H+ [periplasm] + 2-Oxoglutarate [periplasm] <=> 2-Oxoglutarate [cytosol_0] + H+ [cytosol_0] | several | - | fig|83333.1.peg.2558 | -
D alanyl D alanine DalaDala transport via ABC system periplasm | Ala-Ala [periplasm] + H2O [cytosol_0] + ATP [cytosol_0] => Ala-Ala [cytosol_0] + ADP [cytosol_0] + H+ [cytosol_0] + Phosphate [cytosol_0] | several | - | (fig|83333.1.peg.1474 and fig|83333.1.peg.1473 and fig|83333.1.peg.1472 and fig|83333.1.peg.1471 and fig|83333.1.peg.1470) or (fig|83333.1.peg.3477 and fig|83333.1.peg.3476 and fig|83333.1.peg.3475 and fig|83333.1.peg.3474 and fig|83333.1.peg.3473) | -
L alanine transport via ABC system periplasm | L-Alanine [periplasm] + H2O [cytosol_0] + ATP [cytosol_0] => L-Alanine [cytosol_0] + ADP [cytosol_0] + H+ [cytosol_0] + Phosphate [cytosol_0] | several | - | fig|83333.1.peg.3387 and fig|83333.1.peg.3388 and fig|83333.1.peg.3390 and fig|83333.1.peg.3393 and fig|83333.1.peg.3389 | -
L alanine transport in via proton symport periplasm | L-Alanine [periplasm] + H+ [periplasm] => L-Alanine [cytosol_0] + H+ [cytosol_0] | several | - | fig|83333.1.peg.4118 | -
L alanine transport in via sodium symport periplasm | L-Alanine [periplasm] + Na+ [periplasm] => L-Alanine [cytosol_0] + Na+ [cytosol_0] | several | - | fig|83333.1.peg.7 | -
allantoin transport in via proton symport periplasm | H+ [periplasm] + Allantoin [periplasm] <=> Allantoin [cytosol_0] + H+ [cytosol_0] | several | - | fig|83333.1.peg.507 | -
D allose transport via ABC system periplasm | D-Allose [periplasm] + H2O [cytosol_0] + ATP [cytosol_0] => D-Allose [cytosol_0] + ADP [cytosol_0] + H+ [cytosol_0] + Phosphate [cytosol_0] | several | - | fig|83333.1.peg.3999 and fig|83333.1.peg.4000 and fig|83333.1.peg.3998 | -
aerobactin transport via ABC system periplasm | Aerobactin [periplasm] + H2O [cytosol_0] + ATP [cytosol_0] => ADP [cytosol_0] + H+ [cytosol_0] + Aerobactin [cytosol_0] + Phosphate [cytosol_0] | several | - | fig|83333.1.peg.154 and fig|83333.1.peg.152 and fig|83333.1.peg.153 | -
CustomReaction | Phosphoenolpyruvate [cytosol_0] + Ursin [periplasm] => Pyruvate [cytosol_0] + Arbutin-6P [cytosol_0] | several | - | (fig|83333.1.peg.3659 and fig|83333.1.peg.2383 and fig|83333.1.peg.2384) or (fig|83333.1.peg.2670 and fig|83333.1.peg.2383 and fig|83333.1.peg.2384) | -
L ascorbate transport via PEP Pyr PTS periplasm | Phosphoenolpyruvate [cytosol_0] + L-Ascorbate [periplasm] => L-Ascorbate 6-phosphate [cytosol_0] + Pyruvate [cytosol_0] | several | - | fig|83333.1.peg.2383 and fig|83333.1.peg.2384 and fig|83333.1.peg.4105 and fig|83333.1.peg.4104 and fig|83333.1.peg.4103 | -
L asparagine transport via ABC system periplasm | H2O [cytosol_0] + ATP [cytosol_0] + L-Asparagine [periplasm] => L-Asparagine [cytosol_0] + ADP [cytosol_0] + H+ [cytosol_0] + Phosphate [cytosol_0] | several | - | unknown gene | -
L asparagine reversible transport via proton symport periplasm | H+ [periplasm] + L-Asparagine [periplasm] <=> L-Asparagine [cytosol_0] + H+ [cytosol_0] | several | - | fig|83333.1.peg.1439 | -
arsenite efflux via ATP hydrolysis periplasm | H2O [cytosol_0] + ATP [cytosol_0] + Arsenite [cytosol_0] => ADP [cytosol_0] + H+ [cytosol_0] + Arsenite [periplasm] + Phosphate [cytosol_0] | several | 3.6.3.16 | fig|83333.1.peg.3435 | -
L aspartate transport via ABC system periplasm | H2O [cytosol_0] + ATP [cytosol_0] + L-Aspartate [periplasm] => L-Aspartate [cytosol_0] + ADP [cytosol_0] + H+ [cytosol_0] + Phosphate [cytosol_0] | several | 3.6.3.21 | fig|83333.1.peg.656 and fig|83333.1.peg.655 and fig|83333.1.peg.654 and fig|83333.1.peg.653 | -
CustomReaction | Succinate [cytosol_0] + L-Aspartate [periplasm] <=> L-Aspartate [cytosol_0] + Succinate [periplasm] | several | - | fig|83333.1.peg.4049 or fig|83333.1.peg.4035 or fig|83333.1.peg.622 | -
succinate transport via proton symport 2 H periplasm | 2 H+ [periplasm] + Succinate [periplasm] => Succinate [cytosol_0] + 2 H+ [cytosol_0] | several | - | fig|83333.1.peg.3461 | -
Citrate transport via succinate antiport periplasm | Succinate [cytosol_0] + Citrate [periplasm] => Succinate [periplasm] + Citrate [cytosol_0] | several | - | fig|83333.1.peg.613 | -
CustomReaction | 3 H+ [periplasm] + Succinate [periplasm] => Succinate [cytosol_0] + 3 H+ [cytosol_0] | several | - | fig|83333.1.peg.4035 or fig|83333.1.peg.4049 | -
succinate transport out via proton antiport periplasm | H+ [periplasm] + Succinate [cytosol_0] => H+ [cytosol_0] + Succinate [periplasm] | several | - | unknown gene | -
succinate fumarate antiporter periplasm | Succinate [cytosol_0] + Fumarate [periplasm] <=> Fumarate [cytosol_0] + Succinate [periplasm] | several | - | fig|83333.1.peg.4035 or fig|83333.1.peg.622 or fig|83333.1.peg.4049 | -
CustomReaction | L-Malate [periplasm] + Succinate [cytosol_0] <=> L-Malate [cytosol_0] + Succinate [periplasm] | several | - | fig|83333.1.peg.4049 or fig|83333.1.peg.4035 or fig|83333.1.peg.622 | -
Tartratesuccinate antiporter periplasm | Tartrate [periplasm] + Succinate [cytosol_0] <=> Succinate [periplasm] + Tartrate [cytosol_0] | several | - | fig|83333.1.peg.4035 | -
Tartratesuccinate antiporter periplasm | Tartrate [periplasm] + Succinate [cytosol_0] <=> Succinate [periplasm] + Tartrate [cytosol_0] | several | - | fig|83333.1.peg.3011 | -
CustomReaction | H+ [periplasm] + L-Malate [cytosol_0] => L-Malate [periplasm] + H+ [cytosol_0] | several | - | unknown gene | -
Malate transport via proton symport 2 H periplasm | L-Malate [periplasm] + 2 H+ [periplasm] => L-Malate [cytosol_0] + 2 H+ [cytosol_0] | several | - | fig|83333.1.peg.3461 | -
Malate transport via proton symport 3 H periplasm | L-Malate [periplasm] + 3 H+ [periplasm] => L-Malate [cytosol_0] + 3 H+ [cytosol_0] | several | - | fig|83333.1.peg.4035 or fig|83333.1.peg.4049 | -
CustomReaction | H+ [periplasm] + Citrate [cytosol_0] => Citrate [periplasm] + H+ [cytosol_0] | several | - | unknown gene | -
Aspartate transport via proton symport 2 H periplasm | 2 H+ [periplasm] + L-Aspartate [periplasm] => L-Aspartate [cytosol_0] + 2 H+ [cytosol_0] | several | - | fig|83333.1.peg.3461 | -
CustomReaction | 3 H+ [periplasm] + L-Aspartate [periplasm] => L-Aspartate [cytosol_0] + 3 H+ [cytosol_0] | several | - | fig|83333.1.peg.4049 or fig|83333.1.peg.4035 | -
CustomReaction | H+ [periplasm] + L-Aspartate [periplasm] => L-Aspartate [cytosol_0] + H+ [cytosol_0] | several | - | fig|83333.1.peg.3987 | -
beta alanine transport in via proton symport periplasm | H+ [periplasm] + beta-Alanine [periplasm] => beta-Alanine [cytosol_0] + H+ [cytosol_0] | several | - | fig|83333.1.peg.4118 | -
CustomReaction | H+ [periplasm] + BIOT [periplasm] => H+ [cytosol_0] + BIOT [cytosol_0] | several | - | unknown gene | -
butanesulfonate transport via ABC system periplasm | butanesulfonate [periplasm] + H2O [cytosol_0] + ATP [cytosol_0] => butanesulfonate [cytosol_0] + ADP [cytosol_0] + H+ [cytosol_0] + Phosphate [cytosol_0] | several | - | (fig|83333.1.peg.921 and fig|83333.1.peg.918 and fig|83333.1.peg.919) or (fig|83333.1.peg.362 and fig|83333.1.peg.363 and fig|83333.1.peg.364) | -
Butyrate transport via proton symport reversible periplasm | H+ [periplasm] + Butyrate [periplasm] <=> H+ [cytosol_0] + Butyrate [cytosol_0] | several | - | fig|83333.1.peg.2198 | -
Cobinamide transport via ABC system uptake periplasm | Cobinamide [periplasm] + H2O [cytosol_0] + ATP [cytosol_0] => Cobinamide [cytosol_0] + ADP [cytosol_0] + H+ [cytosol_0] + Phosphate [cytosol_0] | several | 3.6.3.33 | fig|83333.1.peg.1695 and fig|83333.1.peg.1693 and fig|83333.1.peg.159 | -
Cob1alamin transport via ABC system periplasm | H2O [cytosol_0] + ATP [cytosol_0] + Cbl [periplasm] => Cbl [cytosol_0] + ADP [cytosol_0] + H+ [cytosol_0] + Phosphate [cytosol_0] | several | 3.6.3.33 | fig|83333.1.peg.1695 and fig|83333.1.peg.1693 and fig|83333.1.peg.159 | -
L Cysteinylglycine Cys Gly transport via ABC system periplasm | H2O [cytosol_0] + ATP [cytosol_0] + Cys-Gly [periplasm] => Cys-Gly [cytosol_0] + ADP [cytosol_0] + H+ [cytosol_0] + Phosphate [cytosol_0] | several | - | fig|83333.1.peg.3477 and fig|83333.1.peg.3476 and fig|83333.1.peg.3475 and fig|83333.1.peg.3474 and fig|83333.1.peg.3473 | -
choline transport via ABC system periplasm | H2O [cytosol_0] + ATP [cytosol_0] + Choline [periplasm] => Choline [cytosol_0] + ADP [cytosol_0] + H+ [cytosol_0] + Phosphate [cytosol_0] | several | - | fig|83333.1.peg.2102 and fig|83333.1.peg.2103 and fig|83333.1.peg.2104 and fig|83333.1.peg.2105 | -
choline transport via proton symport periplasm | H+ [periplasm] + Choline [periplasm] => Choline [cytosol_0] + H+ [cytosol_0] | several | - | fig|83333.1.peg.311 or fig|83333.1.peg.1784 | -
CustomReaction | Phosphoenolpyruvate [cytosol_0] + N,N'-diacetylchitobiose [periplasm] => Pyruvate [cytosol_0] + Diacetylchitobiose-6-phosphate [cytosol_0] | several | - | fig|83333.1.peg.2384 | -
CO2 transporter via diffusion periplasm | CO2 [periplasm] <=> CO2 [cytosol_0] | several | - | unknown gene | -
coprogen transport via ABC system periplasm | H2O [cytosol_0] + ATP [cytosol_0] + coprogen [periplasm] => coprogen [cytosol_0] + ADP [cytosol_0] + H+ [cytosol_0] + Phosphate [cytosol_0] | several | - | fig|83333.1.peg.154 and fig|83333.1.peg.152 and fig|83333.1.peg.153 | -
L carnitine transport via ABC system periplasm | Carnitine [periplasm] + H2O [cytosol_0] + ATP [cytosol_0] => Carnitine [cytosol_0] + ADP [cytosol_0] + H+ [cytosol_0] + Phosphate [cytosol_0] | several | - | fig|83333.1.peg.2638 and fig|83333.1.peg.2639 and fig|83333.1.peg.2640 | -
L carnitine outward transport H antiport | Carnitine [periplasm] + H+ [periplasm] <=> Carnitine [cytosol_0] + H+ [cytosol_0] | several | - | fig|83333.1.peg.4023 | -
Carnitinebutyrobetaine antiporter periplasm | Carnitine [periplasm] + gamma-butyrobetaine [cytosol_0] => Carnitine [cytosol_0] + gamma-butyrobetaine [periplasm] | several | - | fig|83333.1.peg.41 | -
cytosine transport in via proton symport periplasm | H+ [periplasm] + Cytosine [periplasm] => H+ [cytosol_0] + Cytosine [cytosol_0] | several | - | fig|83333.1.peg.333 | -
crotonobetaine transport via ABC system periplasm | crotonobetaine [periplasm] + H2O [cytosol_0] + ATP [cytosol_0] => ADP [cytosol_0] + H+ [cytosol_0] + crotonobetaine [cytosol_0] + Phosphate [cytosol_0] | several | - | fig|83333.1.peg.2638 and fig|83333.1.peg.2639 and fig|83333.1.peg.2640 | -
cronobetaine outward transport H antiport | crotonobetaine [periplasm] + H+ [periplasm] <=> H+ [cytosol_0] + crotonobetaine [cytosol_0] | several | - | fig|83333.1.peg.4023 | -
Cyanate transport via proton symport periplasm | H+ [periplasm] + Cyanate [periplasm] => H+ [cytosol_0] + Cyanate [cytosol_0] | several | - | fig|83333.1.peg.338 | -
D cysteine uptake via ABC system periplasm | H2O [cytosol_0] + ATP [cytosol_0] + D-Cysteine [periplasm] => ADP [cytosol_0] + H+ [cytosol_0] + D-Cysteine [cytosol_0] + Phosphate [cytosol_0] | several | - | unknown gene | -
cytidine transport in via proton symport periplasm | H+ [periplasm] + Cytidine [periplasm] => Cytidine [cytosol_0] + H+ [cytosol_0] | several | - | fig|83333.1.peg.2366 or fig|83333.1.peg.2915 | -
deoxyadenosine transport in via proton symport periplasm | H+ [periplasm] + Deoxyadenosine [periplasm] => H+ [cytosol_0] + Deoxyadenosine [cytosol_0] | several | - | fig|83333.1.peg.2915 or fig|83333.1.peg.2366 | -
D alanine transport in via proton symport periplasm | D-Alanine [periplasm] + H+ [periplasm] => D-Alanine [cytosol_0] + H+ [cytosol_0] | several | - | fig|83333.1.peg.4118 | -
M diaminopimelic acid ABC transport periplasm | meso-2,6-Diaminopimelate [periplasm] + H2O [cytosol_0] + ATP [cytosol_0] => ADP [cytosol_0] + H+ [cytosol_0] + Phosphate [cytosol_0] + meso-2,6-Diaminopimelate [cytosol_0] | several | - | unknown gene | -
deoxycytidine transport in via proton symport periplasm | Deoxycytidine [periplasm] + H+ [periplasm] => H+ [cytosol_0] + Deoxycytidine [cytosol_0] | several | - | fig|83333.1.peg.2366 or fig|83333.1.peg.2915 | -
2 dehydro 3 deoxy D gluconate transport via proton symport reversible periplasm | H+ [periplasm] + 2-keto-3-deoxygluconate [periplasm] <=> 2-keto-3-deoxygluconate [cytosol_0] + H+ [cytosol_0] | several | - | fig|83333.1.peg.3830 | -
deoxyguanosine transport in via proton symport periplasm | H+ [periplasm] + Deoxyguanosine [periplasm] => H+ [cytosol_0] + Deoxyguanosine [cytosol_0] | several | - | fig|83333.1.peg.2915 | -
Dihydroxyacetone transport via facilitated diffusion periplasm | Glycerone [periplasm] <=> Glycerone [cytosol_0] | several | - | unknown gene | -
deoxyinosine transport in via proton symport periplasm | H+ [periplasm] + Deoxyinosine [periplasm] => Deoxyinosine [cytosol_0] + H+ [cytosol_0] | several | - | fig|83333.1.peg.2915 | -
CustomReaction | DMSO [periplasm] <=> DMSO [cytosol_0] | several | - | unknown gene | -
D serine transport in via proton symport periplasm | D-Serine [periplasm] + H+ [periplasm] => D-Serine [cytosol_0] + H+ [cytosol_0] | several | - | fig|83333.1.peg.4118 | -
deoxyuridine transport in via proton symport periplasm | Deoxyuridine [periplasm] + H+ [periplasm] => Deoxyuridine [cytosol_0] + H+ [cytosol_0] | several | - | fig|83333.1.peg.2915 or fig|83333.1.peg.2366 | -
ethanolamine transport in via proton symport | H+ [periplasm] + Aminoethanol [periplasm] => H+ [cytosol_0] + Aminoethanol [cytosol_0] | several | - | unknown gene | -
ethanesulfonate transport via ABC system periplasm | H2O [cytosol_0] + ATP [cytosol_0] + ethanesulfonate [periplasm] => ADP [cytosol_0] + H+ [cytosol_0] + ethanesulfonate [cytosol_0] + Phosphate [cytosol_0] | several | - | fig|83333.1.peg.921 and fig|83333.1.peg.918 and fig|83333.1.peg.919 | -
CustomReaction | Ethanol [periplasm] <=> Ethanol [cytosol_0] | several | - | unknown gene | -
Fructose 6 phosphate transport via phosphate antiport periplasm | D-fructose-6-phosphate [periplasm] + 2 Phosphate [cytosol_0] => D-fructose-6-phosphate [cytosol_0] + 2 Phosphate [periplasm] | several | - | fig|83333.1.peg.3603 | -
formaldehyde transport via diffusion periplasm | Formaldehyde [periplasm] <=> Formaldehyde [cytosol_0] | several | - | unknown gene | -
enterochelin transport secretion | Enterobactin [cytosol_0] + H+ [periplasm] => Enterobactin [periplasm] + H+ [cytosol_0] | several | - | fig|83333.1.peg.591 | -
Fructoselysine transport via proton symport periplasm | H+ [periplasm] + fructoselysine [periplasm] => H+ [cytosol_0] + fructoselysine [cytosol_0] | several | - | fig|83333.1.peg.3305 | -
D fructuronate transport via proton symport reversible periplasm | H+ [periplasm] + D-Fructuronate [periplasm] <=> D-Fructuronate [cytosol_0] + H+ [cytosol_0] | several | - | fig|83333.1.peg.4231 | -
Fructose transport via PEP Pyr PTS f6p generating periplasm | Phosphoenolpyruvate [cytosol_0] + D-Fructose [periplasm] => Pyruvate [cytosol_0] + D-fructose-6-phosphate [cytosol_0] | several | - | fig|83333.1.peg.1800 and fig|83333.1.peg.1801 and fig|83333.1.peg.1802 and fig|83333.1.peg.2383 and fig|83333.1.peg.2384 | -
D fructose transport via PEP Pyr PTS periplasm | Phosphoenolpyruvate [cytosol_0] + D-Fructose [periplasm] => D-fructose-1-phosphate [cytosol_0] + Pyruvate [cytosol_0] | several | - | fig|83333.1.peg.2142 and fig|83333.1.peg.2144 and fig|83333.1.peg.2383 and fig|83333.1.peg.2384 | -
L fucose transport via proton symport periplasm | H+ [periplasm] + L-Fucose [periplasm] <=> L-Fucose [cytosol_0] + H+ [cytosol_0] | several | - | fig|83333.1.peg.2757 | -
Fumarate transport via proton symport 2 H periplasm | 2 H+ [periplasm] + Fumarate [periplasm] => Fumarate [cytosol_0] + 2 H+ [cytosol_0] | several | - | fig|83333.1.peg.3461 | -
Fumarate transport via proton symport 3 H periplasm | 3 H+ [periplasm] + Fumarate [periplasm] => Fumarate [cytosol_0] + 3 H+ [cytosol_0] | several | - | fig|83333.1.peg.4049 or fig|83333.1.peg.4035 or fig|83333.1.peg.622 | -
sn glycerol 3 phosphocholine transport via ABC system periplasm | H2O [cytosol_0] + ATP [cytosol_0] + Glycerophosphocholine [periplasm] => Glycerophosphocholine [cytosol_0] + ADP [cytosol_0] + H+ [cytosol_0] + Phosphate [cytosol_0] | several | - | fig|83333.1.peg.3385 and fig|83333.1.peg.3386 and fig|83333.1.peg.3383 and fig|83333.1.peg.3384 | -
sn glycerol 3 phosphoethanolamine transport via ABC system periplasm | H2O [cytosol_0] + Glycerophosphoethanolamine [periplasm] + ATP [cytosol_0] => Glycerophosphoethanolamine [cytosol_0] + ADP [cytosol_0] + H+ [cytosol_0] + Phosphate [cytosol_0] | several | - | fig|83333.1.peg.3385 and fig|83333.1.peg.3386 and fig|83333.1.peg.3383 and fig|83333.1.peg.3384 | -
sn glycerol 3 phosphoglycerol transport via ABC system periplasm | Glycerophosphoglycerol [periplasm] + H2O [cytosol_0] + ATP [cytosol_0] => Glycerophosphoglycerol [cytosol_0] + ADP [cytosol_0] + H+ [cytosol_0] + Phosphate [cytosol_0] | several | - | fig|83333.1.peg.3385 and fig|83333.1.peg.3386 and fig|83333.1.peg.3383 and fig|83333.1.peg.3384 | -
sn glycerol 3 phosphoethanolamine transport via ABC system periplasm | sn-glycero-3-Phospho-1-inositol [periplasm] + H2O [cytosol_0] + ATP [cytosol_0] => sn-glycero-3-Phospho-1-inositol [cytosol_0] + ADP [cytosol_0] + H+ [cytosol_0] + Phosphate [cytosol_0] | several | - | fig|83333.1.peg.3385 and fig|83333.1.peg.3386 and fig|83333.1.peg.3383 and fig|83333.1.peg.3384 | -
sn glycerol 3 phosphoserine transport via ABC system periplasm | H2O [cytosol_0] + ATP [cytosol_0] + Glycerophosphoserine [periplasm] => ADP [cytosol_0] + H+ [cytosol_0] + Phosphate [cytosol_0] + Glycerophosphoserine [cytosol_0] | several | - | fig|83333.1.peg.3385 and fig|83333.1.peg.3386 and fig|83333.1.peg.3383 and fig|83333.1.peg.3384 | -
Glucose 6 phosphate transport via phosphate antiport periplasm | D-glucose-6-phosphate [periplasm] + 2 Phosphate [cytosol_0] => D-glucose-6-phosphate [cytosol_0] + 2 Phosphate [periplasm] | several | - | fig|83333.1.peg.3603 | -
L galactonate transport via proton symport periplasm | L-Galactonate [periplasm] + H+ [periplasm] => L-Galactonate [cytosol_0] + H+ [cytosol_0] | several | - | fig|83333.1.peg.4267 | -
D galactonate transport via proton symport periplasm | H+ [periplasm] + D-Galactonate [periplasm] => D-Galactonate [cytosol_0] + H+ [cytosol_0] | several | - | fig|83333.1.peg.3627 | -
D galactarte transport via proton symport reversible periplasm | H+ [periplasm] + D-Mucic acid [periplasm] <=> H+ [cytosol_0] + D-Mucic acid [cytosol_0] | several | - | fig|83333.1.peg.2745 or fig|83333.1.peg.3072 | -
Galactitol transport via PEP Pyr PTS periplasm | Phosphoenolpyruvate [cytosol_0] + Dulcose [periplasm] => Pyruvate [cytosol_0] + Galactitol 1-phosphate [cytosol_0] | several | - | fig|83333.1.peg.2069 and fig|83333.1.peg.2068 and fig|83333.1.peg.2067 and fig|83333.1.peg.2383 and fig|83333.1.peg.2384 | -
D galacturonate transport via proton symport reversible periplasm | H+ [periplasm] + D-Galacturonate [periplasm] <=> D-Galacturonate [cytosol_0] + H+ [cytosol_0] | several | - | fig|83333.1.peg.3040 | -
D galactose transport via ABC system periplasm | H2O [cytosol_0] + ATP [cytosol_0] + Galactose [periplasm] => ADP [cytosol_0] + H+ [cytosol_0] + Galactose [cytosol_0] + Phosphate [cytosol_0] | several | 3.6.3.17 | (fig|83333.1.peg.2124 and fig|83333.1.peg.2125 and fig|83333.1.peg.2123) or (fig|83333.1.peg.4141 and fig|83333.1.peg.4137 and unknown gene and fig|83333.1.peg.4140) | -
D galactose transport in via proton symport periplasm | H+ [periplasm] + Galactose [periplasm] => H+ [cytosol_0] + Galactose [cytosol_0] | several | - | fig|83333.1.peg.2894 | -
D Glucosamine 6 phosphate transport via phosphate antiport periplasm | D-Glucosamine phosphate [periplasm] + 2 Phosphate [cytosol_0] => D-Glucosamine phosphate [cytosol_0] + 2 Phosphate [periplasm] | several | - | fig|83333.1.peg.3603 | -
D glucosamine transport via PEP Pyr PTS periplasm | Phosphoenolpyruvate [cytosol_0] + GLUM [periplasm] => Pyruvate [cytosol_0] + D-Glucosamine phosphate [cytosol_0] | several | - | fig|83333.1.peg.1800 and fig|83333.1.peg.1801 and fig|83333.1.peg.1802 and fig|83333.1.peg.2383 and fig|83333.1.peg.2384 | -
D gluconate transport via proton symport reversible periplasm | H+ [periplasm] + GLCN [periplasm] <=> H+ [cytosol_0] + GLCN [cytosol_0] | several | - | fig|83333.1.peg.4231 or fig|83333.1.peg.3350 or fig|83333.1.peg.4175 | -
D glucarate transport via proton symport reversible periplasm | D-Glucarate [periplasm] + H+ [periplasm] <=> D-Glucarate [cytosol_0] + H+ [cytosol_0] | several | - | fig|83333.1.peg.3072 or fig|83333.1.peg.2745 | -
D glucuronate transport via proton symport reversible periplasm | Glucuronate [periplasm] + H+ [periplasm] <=> Glucuronate [cytosol_0] + H+ [cytosol_0] | several | - | fig|83333.1.peg.3830 or fig|83333.1.peg.3040 | -
D glucose transport via ABC system periplasm | H2O [cytosol_0] + ATP [cytosol_0] + D-Glucose [periplasm] => D-Glucose [cytosol_0] + ADP [cytosol_0] + H+ [cytosol_0] + Phosphate [cytosol_0] | several | 3.6.3.17 | fig|83333.1.peg.2124 and fig|83333.1.peg.2125 and fig|83333.1.peg.2123 | -
D glucose transport via PEP Pyr PTS periplasm | Phosphoenolpyruvate [cytosol_0] + D-Glucose [periplasm] => Pyruvate [cytosol_0] + D-glucose-6-phosphate [cytosol_0] | several | - | (fig|83333.1.peg.2385 and fig|83333.1.peg.1607 and fig|83333.1.peg.2383 and fig|83333.1.peg.2384) or (fig|83333.1.peg.2385 and fig|83333.1.peg.1086 and fig|83333.1.peg.2383 and fig|83333.1.peg.2384) or (fig|83333.1.peg.1800 and fig|83333.1.peg.1801 and fig|83333.1.peg.1802 and fig|83333.1.peg.2383 and fig|83333.1.peg.2384) | -
D glucose transport in via proton symport periplasm | H+ [periplasm] + D-Glucose [periplasm] => D-Glucose [cytosol_0] + H+ [cytosol_0] | several | - | fig|83333.1.peg.2894 | -
L glutamine transport via ABC system periplasm | L-Glutamine [periplasm] + H2O [cytosol_0] + ATP [cytosol_0] => L-Glutamine [cytosol_0] + ADP [cytosol_0] + H+ [cytosol_0] + Phosphate [cytosol_0] | several | 3.6.3.21 | fig|83333.1.peg.797 and fig|83333.1.peg.796 and fig|83333.1.peg.795 | -
L glutamate transport via ABC system periplasm | L-Glutamate [periplasm] + H2O [cytosol_0] + ATP [cytosol_0] => L-Glutamate [cytosol_0] + ADP [cytosol_0] + H+ [cytosol_0] + Phosphate [cytosol_0] | several | 3.6.3.21 | fig|83333.1.peg.656 and fig|83333.1.peg.655 and fig|83333.1.peg.654 and fig|83333.1.peg.653 | -
4 aminobutyrateglutamate antiport periplasm | L-Glutamate [periplasm] + GABA [cytosol_0] <=> L-Glutamate [cytosol_0] + GABA [periplasm] | several | - | fig|83333.1.peg.1479 | -
L glutamate transport via proton symport reversible periplasm | L-Glutamate [periplasm] + H+ [periplasm] <=> L-Glutamate [cytosol_0] + H+ [cytosol_0] | several | - | fig|83333.1.peg.3987 | -
4 aminobutyrate transport in via proton symport periplasm | H+ [periplasm] + GABA [periplasm] => H+ [cytosol_0] + GABA [cytosol_0] | several | - | fig|83333.1.peg.2624 | -
Naglutamate symport periplasm | L-Glutamate [periplasm] + Na+ [periplasm] => L-Glutamate [cytosol_0] + Na+ [cytosol_0] | several | - | fig|83333.1.peg.3589 | -
Glyceraldehyde facilitated diffusion periplasm | D-Glyceraldehyde [periplasm] <=> D-Glyceraldehyde [cytosol_0] | several | - | fig|83333.1.peg.3846 | -
Glycine betaine transport via ABC system periplasm | H2O [cytosol_0] + BET [periplasm] + ATP [cytosol_0] => ADP [cytosol_0] + H+ [cytosol_0] + BET [cytosol_0] + Phosphate [cytosol_0] | several | - | fig|83333.1.peg.2102 and fig|83333.1.peg.2103 and fig|83333.1.peg.2104 and fig|83333.1.peg.2105 | -
Glycine betaine transport via proton symport periplasm | H+ [periplasm] + BET [periplasm] => H+ [cytosol_0] + BET [cytosol_0] | several | - | fig|83333.1.peg.1784 or fig|83333.1.peg.4023 | -
CustomReaction | Glycerol 2-phosphate [periplasm] + H2O [cytosol_0] + ATP [cytosol_0] => Glycerol 2-phosphate [cytosol_0] + ADP [cytosol_0] + H+ [cytosol_0] + Phosphate [cytosol_0] | several | - | fig|83333.1.peg.3385 and fig|83333.1.peg.3386 and fig|83333.1.peg.3383 and fig|83333.1.peg.3384 | -
sn Glycerol 3 phosphate transport via ABC system periplasm | Glycerol-3-phosphate [periplasm] + H2O [cytosol_0] + ATP [cytosol_0] => Glycerol-3-phosphate [cytosol_0] + ADP [cytosol_0] + H+ [cytosol_0] + Phosphate [cytosol_0] | several | 3.6.3.20 | fig|83333.1.peg.3385 and fig|83333.1.peg.3386 and fig|83333.1.peg.3383 and fig|83333.1.peg.3384 | -
Glycerol 3 phosphate phosphate antiporter periplasm | Glycerol-3-phosphate [periplasm] + Phosphate [cytosol_0] => Glycerol-3-phosphate [cytosol_0] + Phosphate [periplasm] | several | - | fig|83333.1.peg.2213 | -
D glycerate transport via proton symport reversible periplasm | Glycerate [periplasm] + H+ [periplasm] <=> Glycerate [cytosol_0] + H+ [cytosol_0] | several | - | fig|83333.1.peg.2745 or fig|83333.1.peg.3072 | -
glycolate transport via proton symport reversible periplasm | H+ [periplasm] + Glycolate [periplasm] <=> H+ [cytosol_0] + Glycolate [cytosol_0] | several | - | fig|83333.1.peg.3539 or fig|83333.1.peg.2925 | -
glycolate transport via sodium symport periplasm | Na+ [periplasm] + Glycolate [periplasm] => Na+ [cytosol_0] + Glycolate [cytosol_0] | several | - | fig|83333.1.peg.3977 | -
glycerol transport via channel periplasm | Glycerol [cytosol_0] <=> Glycerol [periplasm] | several | - | fig|83333.1.peg.3846 | -
glycine transport in via proton symport periplasm | H+ [periplasm] + Glycine [periplasm] => Glycine [cytosol_0] + H+ [cytosol_0] | several | - | fig|83333.1.peg.4118 or fig|83333.1.peg.1784 | -
glycine transport in via sodium symport periplasm | Na+ [periplasm] + Glycine [periplasm] => Na+ [cytosol_0] + Glycine [cytosol_0] | several | - | fig|83333.1.peg.7 | -
guanosine transport in via proton symport periplasm | H+ [periplasm] + Guanosine [periplasm] => Guanosine [cytosol_0] + H+ [cytosol_0] | several | - | fig|83333.1.peg.2915 | -
guanine transport in via proton symport periplasm | H+ [periplasm] + Guanine [periplasm] => H+ [cytosol_0] + Guanine [cytosol_0] | several | - | fig|83333.1.peg.3590 | -
Guanine transport via diffusion periplasm | Guanine [periplasm] <=> Guanine [cytosol_0] | several | - | unknown gene | -
H2O transport via diffusion periplasm | H2O [periplasm] <=> H2O [cytosol_0] | several | - | fig|83333.1.peg.861 | -
h2s transport periplasm | H2S [cytosol_0] => H2S [periplasm] | several | - | unknown gene | -

Subsystem: Transport, Inner Membrane